1196181.4 (emmamglass/PATHGENN): D-Alanine metabolism
Organism: Listeria monocytogenes serotype 1/2a str. 04-5457
4 reactions and 7 genes.
The model file names no subsystems; reactions are grouped by the subsystem or pathway that their identifiers have in BiGG, VMH, KEGG or MetaCyc, so a group may be only a fragment of its pathway.
Gene identifiers with a prefix, such as lmn:LM5578_0966, appear to be sequence matches in KEGG and can belong to other species.

1. ALAR, EC 5.1.1.1
   L-Alanine ⇌ D-Alanine  (cytosol)
   Genes: lmn:LM5578_0966 or rrs:RoseRS_2559

2. D-Alanine Aminotransferase, EC 2.6.1.21
   2-Oxoglutarate + D-Alanine ⇌ Pyruvate + D-Glutamate  (cytosol)
   Genes: lmn:LM5578_1766

3. D-Alanine:poly(ribitol phosphate) ligase (AMP-forming), EC 6.1.1.13
   (Ribitol phosphate)n + ATP + D-Alanine ⇌ O-D-Alanyl-poly(ribitol phosphate) + PPi + AMP + H+  (cytosol)
   Genes: lmt:LMRG_02073 or lmo:lmo0972

4. ALAALAr, EC 6.3.2.4
   ATP + 2 D-Alanine → ADP + Phosphate + H+ + Ala-Ala  (cytosol)
   Genes: lmn:LM5578_0934 or emt:CPZ25_010890

Genes: lmn:LM5578_0966, rrs:RoseRS_2559, lmn:LM5578_1766, lmt:LMRG_02073, lmo:lmo0972, lmn:LM5578_0934, emt:CPZ25_010890